Nitrogen metabolism in an organism or community that the file does not name
Subsystem of 892_or_mb1_mdr_rdr_dp_mb2_lib_bz_fix (JorgeAEP/JorgeEspejel_MasterThesis), a genome-scale metabolic model of an organism or community that the file does not name. It holds 14 reactions and 13 genes.
The model file names no subsystems; reactions are grouped by the subsystem or pathway that their identifiers have in BiGG, VMH, KEGG or MetaCyc, so a group may be only a fragment of its pathway.

reaction | equation | compartment | EC | gene rule | PMID
AGMDA: Agmatine deaminase | Agmatine + H2O => N-Carbamoylputrescine + Ammonium | cytosol | 3.5.3.12 | - | -
CBPAH: N-carbamoylputrescine amidohydrolase | N-Carbamoylputrescine + 2 H2O + H+ => Bicarbonate + Ammonium + Putrescine | cytosol | - | OIDAAP_01523 or OIDAAP_02564 | -
ALLTN: Allantoinase | Allantoin + H2O => Allantoate + H+ | cytosol | 3.5.2.5 | OIDAAP_03255 or OIDAAP_05382 | -
CBMKr: Carbamate kinase | ATP + CO2 + Ammonium <=> ADP + Carbamoyl phosphate + 2 H+ | cytosol | 2.7.2.2 | - | -
H2CO3D: Carboxylic acid dissociation | CO2 + H2O <=> Carbonic acid | cytosol | - | OIDAAP_03889 | -
NAR_syn: Ferredoxin-nitrate reductase | 2 H+ + 2 Reduced ferredoxin + Nitrate <=> H2O + 2 Oxidized ferredoxin + Nitrite | cytosol | 1.7.7.2 | OIDAAP_05537 | -
NTRIR2y: Nitrite Reductase (NADPH) | 5 H+ + 3 NADPH + Nitrite => 2 H2O + 3 NADP+ + Ammonium | cytosol | 1.7.1.4 | OIDAAP_00908 and OIDAAP_00910 | -
NTRIRx: Nitrite reductase (NADH) | 4 H+ + 3 NADH + Nitrite => H2O + 3 NAD+ + Ammonium hydroxide | cytosol | - | OIDAAP_00908 and OIDAAP_00910 | -
NTRIRy: Nitrite reductase (NADPH) | 4 H+ + 3 NADPH + Nitrite => H2O + 3 NADP+ + Ammonium hydroxide | cytosol | 1.7.1.4 | OIDAAP_00908 and OIDAAP_00910 | -
NITR: Nitrate reductase (NADH) | H+ + NADH + Nitrate => H2O + NAD+ + Nitrite | cytosol | 1.7.1.1, 1.7.1.2 | OIDAAP_05537 | -
NO3R1bpp: Nitrate reductase (Ubiquinol-8) | Nitrate [periplasm] + Ubiquinol-8 [cytosol] => H2O [periplasm] + Nitrite [periplasm] + Ubiquinone-8 [cytosol] | several | - | OIDAAP_02924 and OIDAAP_02925 and OIDAAP_02926 | -
NO3R2bpp: Nitrate reductase (Menaquinol-8) (periplasm) | Menaquinol 8 [cytosol] + Nitrate [periplasm] => H2O [periplasm] + Menaquinone 8 [cytosol] + Nitrite [periplasm] | several | 1.7.99.4 | OIDAAP_02924 and OIDAAP_02925 and OIDAAP_02926 | -
NO3R3pp: Nitrate reductase (Cytochrome c) periplasmic | 2 Ferrocytochrome C [cytosol] + 4 H+ [cytosol] + Nitrate [cytosol] => 2 Ferricytochrome c [cytosol] + H2O [cytosol] + 2 H+ [periplasm] + Nitrite [cytosol] | several | - | OIDAAP_01919 | -
UGLYCH: Ureidoglycolate hydrolase | H2O + 2 H+ + (-)-Ureidoglycolate => CO2 + Glyoxylate + 2 Ammonium | cytosol | 3.5.1.116, 3.5.3.19 | OIDAAP_04087 | -